SRR9205813.asm1 (Gibbons-Lab/2021_microbiome_course_data): Glycolysis / Gluconeogenesis
Organism: an organism or community that the file does not name
29 reactions and 45 genes.
The model file names no subsystems; reactions are grouped by the subsystem or pathway that their identifiers have in BiGG, VMH, KEGG or MetaCyc, so a group may be only a fragment of its pathway.

1. Alcohol dehydrogenase (ethanol, NADP) (ALCD2y), EC 1.1.1.1, 1.1.1.184, 1.1.1.2, 1.1.1.21, 1.1.1.71
   Ethanol + NADP+ ⇌ Acetaldehyde + H+ + NADPH  (cytosol)
   Genes: k141_0_174 or k141_44_21 or k141_73_384

2. Enolase (ENO), EC 4.2.1.11
   D-Glycerate 2-phosphate ⇌ H2O + Phosphoenolpyruvate  (cytosol)
   Genes: k141_35_105

3. Pyruvate kinase (PYK), EC 2.7.1.40
   ADP + H+ + Phosphoenolpyruvate → ATP + Pyruvate  (cytosol)
   Genes: k141_45_27 or k141_77_39

4. L-lactate dehydrogenase (LDH_L), EC 1.1.1.27
   L-Lactate + NAD+ ⇌ H+ + NADH + Pyruvate  (cytosol)
   Genes: k141_66_38

5. Pyruvate dehydrogenase (PDH), EC 1.2.1.51, 1.2.4.1, 1.8.1.4, 2.3.1.12
   CoA + NAD+ + Pyruvate → Acetyl-CoA + CO2 + NADH  (cytosol)
   Genes: k141_15_68 or k141_16_13 or (k141_15_66 and k141_15_68) or (k141_15_68 and k141_16_13) or (k141_15_69 and k141_16_13) or (k141_0_33 and k141_15_68 and k141_15_69) or (k141_15_66 and k141_15_68 and k141_15_69) or (k141_15_68 and k141_15_69 and k141_16_13)

6. Pyruvate-ferredoxin oxidoreductase (POR_syn), EC 1.2.7.1, 1.2.7.11
   CoA + 2 Oxidized ferredoxin + Pyruvate → Acetyl-CoA + CO2 + 2 Reduced ferredoxin + H+  (cytosol)
   Genes: k141_54_35 or (k141_52_121 and k141_52_123 and k141_52_124 and k141_54_35)

7. Glucose-1-phosphatase (G1PP), EC 3.1.3.10
   D-Glucose 1-phosphate + H2O → D-Glucose + Phosphate  (cytosol)
   Genes: k141_45_8

8. Aldose 1-epimerase (glucose) (GALM1)
   D-Glucose (glc__bD_c) ⇌ D-Glucose (glc__D_c)  (cytosol)
   Genes: k141_80_51

9. Hexokinase (D-glucose:ATP) (HEX1), EC 2.7.1.1, 2.7.1.2
   ATP + D-Glucose → ADP + D-Glucose 6-phosphate + H+  (cytosol)
   Genes: k141_38_20 or k141_52_13 or k141_87_1

10. Glucose-6-phosphate phosphatase (G6PP), EC 3.1.3.58, 3.1.3.9
   D-Glucose 6-phosphate + H2O → D-Glucose + Phosphate  (cytosol)
   Genes: k141_0_152

11. Glucose-6-phosphate isomerase (PGI), EC 5.3.1.9
   D-Glucose 6-phosphate ⇌ D-Fructose 6-phosphate  (cytosol)
   Genes: k141_62_344

12. Fructose 6-phosphate aldolase (F6PA), EC 4.1.2
   D-Fructose 6-phosphate ⇌ Dihydroxyacetone + Glyceraldehyde 3-phosphate  (cytosol)
   Genes: k141_22_52

13. Fructose-bisphosphate aldolase (FBA), EC 4.1.2.13
   D-Fructose 1,6-bisphosphate ⇌ Dihydroxyacetone phosphate + Glyceraldehyde 3-phosphate  (cytosol)
   Genes: k141_22_44 or k141_54_5

14. Triose-phosphate isomerase (TPI), EC 5.3.1.1
   Dihydroxyacetone phosphate ⇌ Glyceraldehyde 3-phosphate  (cytosol)
   Genes: k141_22_26 or k141_75_13

15. Glyceraldehyde-3-phosphate dehydrogenase (GAPD), EC 1.2.1.12, 1.2.1.59
   Glyceraldehyde 3-phosphate + NAD+ + Phosphate ⇌ 3-Phospho-D-glyceroyl phosphate + H+ + NADH  (cytosol)
   Genes: k141_20_137

16. Phosphoglycerate kinase (PGK), EC 2.7.2.3
   3-Phospho-D-glycerate + ATP ⇌ 3-Phospho-D-glyceroyl phosphate + ADP  (cytosol)
   Genes: k141_22_26

17. Glucose 6 phosphate isomerase (G6PI3), EC 5.3.1.9
   Beta D glucose 6 phosphate ⇌ D-Fructose 6-phosphate  (cytosol)
   Genes: k141_62_344

18. Phosphofructokinase (PFK), EC 2.7.1.11
   ATP + D-Fructose 6-phosphate → ADP + D-Fructose 1,6-bisphosphate + H+  (cytosol)
   Genes: k141_22_199 or k141_45_25 or k141_62_283

19. Fructose-bisphosphatase (FBP), EC 3.1.3.11
   D-Fructose 1,6-bisphosphate + H2O → D-Fructose 6-phosphate + Phosphate  (cytosol)
   Genes: k141_45_8 or k141_52_104 or k141_73_26 or k141_80_55

20. Glucose-6-phosphateisomerase,glycosome (PGI1c)
   Alpha-D-glucose 6 phosphate ⇌ D-Fructose 6-phosphate  (cytosol)
   Genes: k141_62_344

21. Glucose-1-phosphatase (G1PPpp), EC 3.1.3.10
   D-Glucose 1-phosphate + H2O → D-Glucose + Phosphate  (periplasm)
   Genes: k141_73_8

22. Glycine-cleavage complex (GCCc), EC 1.8.1.4
   Dihydrolipolprotein H2S2X + NAD+ → H+ + Lipoylprotein S2X + NADH  (cytosol)
   Genes: k141_0_33 or k141_16_13 or (k141_15_66 and k141_16_13) or (k141_15_66 and k141_73_302 and k141_80_29)

23. Glucose-1-phosphate adenylyltransferase (GLGC), EC 2.7.7.27
   ATP + D-Glucose 1-phosphate + H+ → ADPglucose + Diphosphate  (cytosol)
   Genes: k141_0_86

24. Glucokinase/hexokinase (glc-A) (GLUKA_1)
   ATP + Alpha D-glucose → ADP + Alpha-D-glucose 6 phosphate + H+  (cytosol)
   Genes: k141_52_13

25. Phosphoglucomutase (PGCM), EC 5.4.2.2, 5.4.2.5
   D-Glucose 1-phosphate ⇌ Alpha-D-glucose 6 phosphate  (cytosol)
   Genes: k141_0_44

26. Phosphoenolpyruvate carboxykinase (GTP) (PEPCK_re), EC 4.1.1.32
   GTP + Oxaloacetate → CO2 + GDP + Phosphoenolpyruvate  (cytosol)
   Genes: k141_29_34

27. Phosphoglycerate mutase (PGM), EC 5.4.2.1, 5.4.2.11, 5.4.2.12
   D-Glycerate 2-phosphate ⇌ 3-Phospho-D-glycerate  (cytosol)
   Genes: k141_21_31 or k141_22_43 or k141_38_254

28. 1,4-alpha-glucan branching enzyme (glycogen -> bglycogen) (GLBRAN2), EC 2.4.1.18
   Glycogen C6H10O5 → Branching glycogen  (cytosol)
   Genes: k141_73_605

29. Glycogen debranching enzyme (bglycogen -> glycogen) (GLDBRAN2), EC 2.4.1.18
   Branching glycogen → Glycogen C6H10O5  (cytosol)
   Genes: k141_73_605